One subsystem of P2_E7 (Mvgnu/glyclact), a genome-scale metabolic model of an organism or community that the file does not name: 76 reactions and 23 genes.
The model file names no subsystems; reactions are grouped by the subsystem or pathway that their identifiers have in BiGG, VMH, KEGG or MetaCyc, so a group may be only a fragment of its pathway.

1. 1,4-alpha-D-glucan transport via diffusion (extracellular to periplasm) irreversible, EC 2.4.1.161
   1,4-alpha-D-glucan [extracellular space] => 1,4-alpha-D-glucan [periplasm]
   Genes: HLNFMLOO_02240 or HLNFMLOO_05107

2. 2-oxobutanoate transport via diffusion (extracellular to periplasm)
   2-Oxobutanoate [extracellular space] <=> 2-Oxobutanoate [periplasm]
   Genes: HLNFMLOO_03292 or HLNFMLOO_04376

3. 3-methylbutanoic acid transport via diffusion (extracellular to periplasm)
   3-Methylbutanoic acid [extracellular space] <=> 3-Methylbutanoic acid [periplasm]
   Genes: HLNFMLOO_03292 or HLNFMLOO_04376

4. Protocatechuate outher membrane transport
   3,4-Dihydroxybenzoate [extracellular space] <=> 3,4-Dihydroxybenzoate [periplasm]
   Genes: HLNFMLOO_04635

5. 4-hydroxybenzaldehyde transport via diffusion (extracellular to periplasm)
   4-Hydroxybenzaldehyde [extracellular space] <=> 4-Hydroxybenzaldehyde [periplasm]
   Genes: HLNFMLOO_03292 or HLNFMLOO_04376

6. 4-Hydroxybenzoate transport (extracellular)
   4-Hydroxybenzoate [extracellular space] <=> 4-Hydroxybenzoate [periplasm]
   Genes: HLNFMLOO_03292 or HLNFMLOO_04376

7. Ai2 transport, outer membrane
   (2R,4S)-2-methyl-2,3,3,4-tetrahydroxytetrahydrofuran [extracellular space] <=> (2R,4S)-2-methyl-2,3,3,4-tetrahydroxytetrahydrofuran [periplasm]
   Genes: HLNFMLOO_04779

8. Arsenate transporter (extracellular to periplasm)
   Arsenate [extracellular space] <=> Arsenate [periplasm]
   Genes: HLNFMLOO_03292 or HLNFMLOO_04376

9. Butanol transport via diffusion (extracellular to periplasm)
   Butanol [extracellular space] <=> Butanol [periplasm]
   Genes: HLNFMLOO_03292 or HLNFMLOO_04376

10. Benzyl alcohol transport via diffusion (extraorganism to periplasm)
   Benzyl alcohol [periplasm] <=> Benzyl alcohol [extracellular space]
   Genes: HLNFMLOO_03292 or HLNFMLOO_04376

11. Benzaldehyde transport via diffusion (Extra-organism to periplasm)
   Benzaldehyde [periplasm] <=> Benzaldehyde [extracellular space]
   Genes: HLNFMLOO_03292 or HLNFMLOO_04376

12. Benzoate transport via diffusion (extracellular to periplasm)
   Benzoate [extracellular space] <=> Benzoate [periplasm]
   Genes: HLNFMLOO_03292 or HLNFMLOO_04376

13. Chloramphenicol transport via TolC system
   Chloramphenicol [periplasm] + H+ [periplasm] => Chloramphenicol [extracellular space] + H+ [cytosol]
   Genes: HLNFMLOO_00861 or (HLNFMLOO_00044 and HLNFMLOO_01711 and HLNFMLOO_03612) or (HLNFMLOO_00530 and HLNFMLOO_00531 and HLNFMLOO_03611)

14. Cromate transport via diffusion (extracellular to periplasm)
   Chromate [extracellular space] <=> Chromate [periplasm]
   Genes: HLNFMLOO_03292 or HLNFMLOO_04376

15. Cupper transport via ton system  extracellular
   Copper [extracellular space] + H+ [periplasm] => Copper [periplasm] + H+ [cytosol]
   Genes: HLNFMLOO_03237 and HLNFMLOO_03969

16. Fatty acid (dodecanoate) transport via facilitated irreversible diffusion (extracellular to periplasm)
   Dodecanoate (n-C12:0) [extracellular space] => Dodecanoate (n-C12:0) [periplasm]
   Genes: HLNFMLOO_03084

17. Doxorubicin transport via TolC system
   Doxorubicin [periplasm] + H+ [periplasm] => Doxorubicin [extracellular space] + H+ [cytosol]
   Genes: HLNFMLOO_00044 and HLNFMLOO_01711 and HLNFMLOO_03612

18. FAD transport, outer membrane
   Flavin adenine dinucleotide oxidized [periplasm] <=> Flavin adenine dinucleotide oxidized [extracellular space]
   Genes: HLNFMLOO_04779

19. Ferric-dicitrate transport via ton system (extracellular)
   Fe(III)dicitrate [extracellular space] + H+ [periplasm] => Fe(III)dicitrate [periplasm] + H+ [cytosol]
   Genes: HLNFMLOO_03969 or (HLNFMLOO_02422 and HLNFMLOO_03969) or (HLNFMLOO_02746 and HLNFMLOO_03969)

20. Fe-enterobactin transport via ton system (extracellular)
   Fe-enterobactin [extracellular space] + H+ [periplasm] => Fe-enterobactin [periplasm] + H+ [cytosol]
   Genes: HLNFMLOO_03969 or (HLNFMLOO_00836 and HLNFMLOO_03969) or (HLNFMLOO_03451 and HLNFMLOO_04785) or (HLNFMLOO_03969 and HLNFMLOO_04785)

21. FMN transport, outer membrane
   FMN C17H19N4O9P [periplasm] <=> FMN C17H19N4O9P [extracellular space]
   Genes: HLNFMLOO_04779

22. Fusidic acid transport via TolC system
   Fusidic acid [periplasm] + H+ [periplasm] => Fusidic acid [extracellular space] + H+ [cytosol]
   Genes: HLNFMLOO_00044 and HLNFMLOO_01711 and HLNFMLOO_03612

23. Guanine transport via diffusion (extracellular to periplasm)
   Guanine [extracellular space] <=> Guanine [periplasm]
   Genes: HLNFMLOO_03292 or HLNFMLOO_04376

24. Hexadecanoate transport via facilitated irreversible diffusion (extracellular to periplasm)
   Hexadecanoate (n-C16:0) [extracellular space] => Hexadecanoate (n-C16:0) [periplasm]
   Genes: HLNFMLOO_03084

25. Hexadecenoate transport via facilitated irreversible diffusion (extracellular to periplasm)
   Hexadecenoate (n-C16:1) [extracellular space] => Hexadecenoate (n-C16:1) [periplasm]
   Genes: HLNFMLOO_03084

26. 4-hydroxyphenylacetate transport via diffusion (extracellular to periplasm)
   4-Hydroxyphenylacetate [extracellular space] <=> 4-Hydroxyphenylacetate [periplasm]
   Genes: HLNFMLOO_04779

27. Isobutyrate transport via diffusion (extracellular to periplasm)
   Isobutyrate [extracellular space] <=> Isobutyrate [periplasm]
   Genes: HLNFMLOO_03292 or HLNFMLOO_04376

28. L-cysteate transport via ABC system  (extracellular to periplasm)
   L-Cysteate [extracellular space] <=> L-Cysteate [periplasm]
   Genes: HLNFMLOO_03292 or HLNFMLOO_04376

29. Maltohexaose transport via diffusion (extracellular to periplasm) irreversible
   Maltohexaose [extracellular space] => Maltohexaose [periplasm]
   Genes: HLNFMLOO_02240 or HLNFMLOO_05107

30. MaltoseMaltotriose transport via diffusion (extracellular to periplasm) irreversible
   Maltose [extracellular space] => Maltose [periplasm]
   Genes: HLNFMLOO_02240 or HLNFMLOO_05107

31. 1-O-methyl-Beta-D-glucuronate via diffusion (extracellular)
   1-O-methyl-Beta-D-glucuronate [extracellular space] <=> 1-O-methyl-Beta-D-glucuronate [periplasm]
   Genes: HLNFMLOO_04779

32. Octadecanoate transport via facilitated irreversible diffusion (extracellular to periplasm)
   Octadecanoate (n-C18:0) [extracellular space] => Octadecanoate (n-C18:0) [periplasm]
   Genes: HLNFMLOO_03084

33. Octadecenoate (n-C18:1) transport via facilitated irreversible diffusion (extracellular to periplasm)
   Octadecenoate (n-C18:1) [extracellular space] => Octadecenoate (n-C18:1) [periplasm]
   Genes: HLNFMLOO_03084

34. Oxalate:Formate antiporter (extracellular to periplasm)
   Oxalate [extracellular space] <=> Oxalate [periplasm]
   Genes: HLNFMLOO_03292 or HLNFMLOO_04376

35. Heme ton dependend transport system  extracellular to periplasm
   H+ [periplasm] + Protoheme [extracellular space] => H+ [cytosol] + Protoheme [periplasm]
   Genes: HLNFMLOO_02422 and HLNFMLOO_03969

36. Pentanoate transport via diffusion (extracellular to periplasm)
   Pentanoate [extracellular space] <=> Pentanoate [periplasm]
   Genes: HLNFMLOO_03292 or HLNFMLOO_04376

37. Salmochelin S4 Fe III transport via ton system extracellular
   H+ [periplasm] + Salmochelin-S4-Fe-III [extracellular space] => H+ [cytosol] + Salmochelin-S4-Fe-III [periplasm]
   Genes: HLNFMLOO_03969 or (HLNFMLOO_01966 and HLNFMLOO_03969) or (HLNFMLOO_03969 and HLNFMLOO_04495) or (HLNFMLOO_03969 and HLNFMLOO_04785)

38. Siroheme ton dependend transport system  extracellular to periplasm
   H+ [periplasm] + Siroheme [extracellular space] => H+ [cytosol] + Siroheme [periplasm]
   Genes: HLNFMLOO_02422 and HLNFMLOO_03969

39. Toluene  outer membrane porin transport
   Toluene [extracellular space] <=> Toluene [periplasm]
   Genes: HLNFMLOO_03292 or HLNFMLOO_04376

40. Tetradecanoate transport via facilitated irreversible diffusion (extracellular to periplasm)
   Tetradecanoate (n-C14:0) [extracellular space] => Tetradecanoate (n-C14:0) [periplasm]
   Genes: HLNFMLOO_03084

41. Tetradecenoate transport via facilitated irreversible diffusion (extracellular to periplasm)
   Tetradecenoate (n-C14:1) [extracellular space] => Tetradecenoate (n-C14:1) [periplasm]
   Genes: HLNFMLOO_03084

42. Tetracycline transport via TolC system
   H+ [periplasm] + Tetracycline [periplasm] => H+ [cytosol] + Tetracycline [extracellular space]
   Genes: HLNFMLOO_00861 or (HLNFMLOO_00044 and HLNFMLOO_01711 and HLNFMLOO_03612) or (HLNFMLOO_00530 and HLNFMLOO_00531 and HLNFMLOO_03611)

43. Vacenic acid  transport via  extracellular to periplasm
   Vaccenic acid [extracellular space] => Vaccenic acid [periplasm]
   Genes: HLNFMLOO_03084

44. Novobiocin transport via diffusion (extracellular to periplasm)
   Novobiocin [extracellular space] <=> Novobiocin [periplasm]
   Genes: none (spontaneous)

45. Novobiocin transport via TolC system
   H+ [periplasm] + Novobiocin [periplasm] => H+ [cytosol] + Novobiocin [extracellular space]
   Genes: HLNFMLOO_00044 and HLNFMLOO_01711 and HLNFMLOO_03612

Boundary reactions, extracellular space, both ways: 1,3-Propanediol; 2,5-diketo-D-gluconate; 3-Oxoadipate; N-Acetylneuraminate; L alaninylhistidine; L alaninylleucine; L alaninylthreonine; L alaninyltryptophan; Ampicillin; L-Carnosine; Catechol; Choline sulfate; Coniferol; Ferulate; Glutarate; L glycinylglutamine; L glycinylglutamate; L Glycinylmethionine; Glycylphenylalanine; L glycinylserine; L histidinylglycine; L histidinylhistidine; Leucylleucine; 5-Methylcytosine; M-Xylene; P-methyltoluene; Uridine; Vanillin; Vanillate.

Boundary reactions, periplasm, both ways: Indole 3 acetate.

Boundary reactions, extracellular space, leaves the system: 2 4 6 Trinitrotoluene.

Subsystem: Transport, Outer Membrane